Model Exported from COBRA Toolbox (duartetorreserick/Genome-scale_metabolic_reconstruction): Reactions with no subsystem (part 3 of 3)
Organism: an organism or community that the file does not name
312 reactions and 411 genes.

217. RXN-16765
   NADPH -> 1,2-dihydro-beta-NADP  (cytosol)

218. RXN-15116, EC 1.6.3.5
   H+ + oxygen + 1,2-dihydro-beta-NADP -> NADP+ + hydrogen peroxide  (cytosol)
   Genes: G_PHVUL.005G055100 [PHVUL.005G055100] or G_PHVUL.006G102800 [PHVUL.006G102800]

219. 3.1.3.46-RXN (_3.1.3.46-RXN)
   H2O + beta-D-fructose 2,6-bisphosphate -> phosphate + beta-D-fructofuranose 6-phosphate  (cytosol)
   Genes: G_PHVUL.008G259400 [PHVUL.008G259400] or G_PHVUL.006G069900 [PHVUL.006G069900]

220. RXN-17120, EC 2.1.1.320
   a [protein]-L-arginine + 2 S-adenosyl-L-methionine -> 2 S-adenosyl-L-homocysteine + 2 H+ + a [protein]-Nomega,N'omega-dimethyl-L-arginine  (cytosol)
   Genes: G_PHVUL.006G006200 [PHVUL.006G006200] or G_PHVUL.011G027550 [PHVUL.011G027550] or G_PHVUL.009G099900 [PHVUL.009G099900]

221. aconitate hydratase, putative / citrate hydro-lyase/aconitase, putative (RXN-14047), EC 4.2.1.3
   citrate <-> D-threo-isocitrate  (cytosol)
   Genes: G_PHVUL.002G105000 [PHVUL.002G105000] or G_PHVUL.011G103700 [PHVUL.011G103700] or G_PHVUL.005G115100 [PHVUL.005G115100]

222. ADPRibase-Mn (RXN-9614), EC 3.6.1.53
   H2O + CDP-choline -> 2 H+ + phosphocholine + CMP  (cytosol)
   Genes: G_PHVUL.003G223562 [PHVUL.003G223562] or G_PHVUL.003G086900 [PHVUL.003G086900] or G_PHVUL.003G206000 [PHVUL.003G206000] or G_PHVUL.009G172700 [PHVUL.009G172700] or G_PHVUL.009G172800 [PHVUL.009G172800] or G_PHVUL.009G172900 [PHVUL.009G172900] or G_PHVUL.008G288700 [PHVUL.008G288700] or G_PHVUL.004G085676 [PHVUL.004G085676] or G_PHVUL.006G139300 [PHVUL.006G139300] or G_PHVUL.006G057600 [PHVUL.006G057600] or G_PHVUL.002G055900 [PHVUL.002G055900]

223. RXN66-318-CPD-4702/NADP//CPD-4581/CARBON-DIOXIDE/NADPH.45.
   NADP+ + 4alpha-carboxy-5alpha-cholesta-8,24-dien-3beta-ol <-> NADPH + CO2 + zymosterone  (cytosol)
   Genes: G_PHVUL.001G000700 [PHVUL.001G000700] or G_PHVUL.011G053200 [PHVUL.011G053200] or G_PHVUL.009G084200 [PHVUL.009G084200]

224. RXN66-318-CPD-4702/NAD//CPD-4581/CARBON-DIOXIDE/NADH.43.
   NAD+ + 4alpha-carboxy-5alpha-cholesta-8,24-dien-3beta-ol <-> NADH + CO2 + zymosterone  (cytosol)
   Genes: G_PHVUL.001G000700 [PHVUL.001G000700] or G_PHVUL.011G053200 [PHVUL.011G053200] or G_PHVUL.009G084200 [PHVUL.009G084200]

225. HOMOSERDEHYDROG-RXN-HOMO-SER/NADP//L-ASPARTATE-SEMIALDEHYDE/NADPH/PROTON.53.
   H+ + NADPH + L-aspartate 4-semialdehyde -> NADP+ + L-homoserine  (cytosol)
   Genes: G_PHVUL.011G012000 [PHVUL.011G012000] or G_PHVUL.L003537 [PHVUL.L003537] or G_PHVUL.001G265600 [PHVUL.001G265600]

226. CONIFERIN-BETA-GLUCOSIDASE-RXN-CPD-1777/WATER//CONIFERYL-ALCOHOL/GLC.38.
   H2O + coniferin -> coniferyl alcohol + beta-D-glucopyranose  (cytosol)

227. RXN-7763-CPD-7025/DATP//PHYTYL-PYROPHOSPHATE/DADP.41.
   dATP + phytyl monophosphate -> phytyl diphosphate + dADP  (cytosol)

228. 1TRANSKETO-RXN-D-SEDOHEPTULOSE-7-P/GAP//CPD-15895/XYLULOSE-5-PHOSPHATE.56. (_1TRANSKETO-RXN-D-SEDOHEPTULOSE-7-P/GAP//CPD-15895/XYLULOSE-5-PHOSPHATE.56.)
   D-sedoheptulose 7-phosphate + D-glyceraldehyde 3-phosphate <-> aldehydo-D-ribose 5-phosphate + D-xylulose 5-phosphate  (cytosol)
   Genes: G_PHVUL.003G037400 [PHVUL.003G037400] or G_PHVUL.007G006600 [PHVUL.007G006600]

229. RIB5PISOM-RXN-CPD-15895//RIBULOSE-5P.23.
   aldehydo-D-ribose 5-phosphate <-> D-ribulose 5-phosphate  (cytosol)
   Genes: G_PHVUL.007G036500 [PHVUL.007G036500] or G_PHVUL.006G099800 [PHVUL.006G099800] or G_PHVUL.006G122300 [PHVUL.006G122300] or G_PHVUL.006G100600 [PHVUL.006G100600] or G_PHVUL.002G234600 [PHVUL.002G234600]

230. PRPPSYN-RXN-CPD-15895/ATP//PRPP/AMP/PROTON.31.
   ATP + aldehydo-D-ribose 5-phosphate -> H+ + AMP + 5-phospho-alpha-D-ribose 1-diphosphate  (cytosol)
   Genes: G_PHVUL.010G040300 [PHVUL.010G040300] or G_PHVUL.003G228800 [PHVUL.003G228800] or G_PHVUL.006G033400 [PHVUL.006G033400] or G_PHVUL.002G150900 [PHVUL.002G150900]

231. ADH (RXN-12448), EC 1.1.1.1
   NAD+ + a secondary alcohol <-> H+ + NADH + a ketone  (cytosol)
   Genes: G_PHVUL.009G149500 [PHVUL.009G149500] or G_PHVUL.009G134700 [PHVUL.009G134700] or G_PHVUL.011G018000 [PHVUL.011G018000] or G_PHVUL.L002337 [PHVUL.L002337] or G_PHVUL.008G104700 [PHVUL.008G104700] or G_PHVUL.008G207700 [PHVUL.008G207700] or G_PHVUL.008G207800 [PHVUL.008G207800] or G_PHVUL.008G207900 [PHVUL.008G207900] or G_PHVUL.004G136700 [PHVUL.004G136700] or G_PHVUL.007G154200 [PHVUL.007G154200] or G_PHVUL.001G064000 [PHVUL.001G064000] or G_PHVUL.001G067300 [PHVUL.001G067300] or G_PHVUL.001G167100 [PHVUL.001G167100] or G_PHVUL.006G222201 [PHVUL.006G222201]

232. ALR3 (CARBONYL-REDUCTASE-NADPH-RXN), EC 1.1.1.184
   NADP+ + a secondary alcohol <-> H+ + NADPH + a ketone  (cytosol)
   Genes: G_PHVUL.008G052300 [PHVUL.008G052300] or G_PHVUL.006G123300 [PHVUL.006G123300]

233. ACYL-COA-HYDROLASE-RXN-2-METHYL-ACETO-ACETYL-COA/WATER//2-KETO-ISOVALERATE/CO-A/PROTON.64.
   H2O + 2-methylacetoacetyl-CoA -> H+ + coenzyme A + 3-methyl-2-oxobutanoate  (cytosol)
   Genes: G_PHVUL.010G098200 [PHVUL.010G098200] or G_PHVUL.010G093700 [PHVUL.010G093700] or G_PHVUL.010G148100 [PHVUL.010G148100] or G_PHVUL.003G058900 [PHVUL.003G058900] or G_PHVUL.009G160000 [PHVUL.009G160000] or G_PHVUL.008G263600 [PHVUL.008G263600] or G_PHVUL.008G073300 [PHVUL.008G073300] or G_PHVUL.008G065700 [PHVUL.008G065700] or G_PHVUL.008G050200 [PHVUL.008G050200]

234. RXN-14815, EC 5.1.3.-
   alpha-D-mannopyranose 6-phosphate <-> beta-D-mannopyranose 6-phosphate  (cytosol)
   Genes: G_PHVUL.010G163100 [PHVUL.010G163100] or G_PHVUL.003G143300 [PHVUL.003G143300] or G_PHVUL.009G238300 [PHVUL.009G238300] or G_PHVUL.004G005300 [PHVUL.004G005300] or G_PHVUL.006G109800 [PHVUL.006G109800] or G_PHVUL.002G295500 [PHVUL.002G295500] or G_PHVUL.002G031900 [PHVUL.002G031900] or G_PHVUL.002G162300 [PHVUL.002G162300]

235. PHOSMANMUT-RXN-MANNOSE-1P//CPD-15711.22.
   beta-D-mannopyranose 6-phosphate -> alpha-D-mannose 1-phosphate  (cytosol)
   Genes: G_PHVUL.008G068100 [PHVUL.008G068100] or G_PHVUL.007G094900 [PHVUL.007G094900] or G_PHVUL.002G096000 [PHVUL.002G096000]

236. RXN-11026-STEAROYL-COA/OXYGEN-MOLECULE//CPD-10262/HYDROGEN-PEROXIDE.58.
   stearoyl-CoA + oxygen -> hydrogen peroxide + (2E)-octadec-2-enoyl-CoA  (cytosol)
   Genes: G_PHVUL.010G076000 [PHVUL.010G076000] or G_PHVUL.003G222800 [PHVUL.003G222800] or G_PHVUL.009G116400 [PHVUL.009G116400] or G_PHVUL.011G116000 [PHVUL.011G116000] or G_PHVUL.004G026801 [PHVUL.004G026801] or G_PHVUL.006G061950 [PHVUL.006G061950] or G_PHVUL.002G056700 [PHVUL.002G056700] or G_PHVUL.002G254300 [PHVUL.002G254300] or G_PHVUL.002G254200 [PHVUL.002G254200]

237. ENOYL-COA-HYDRAT-RXN-POLYMER-INST-L-3-HYDROXYACYL-COA-C14-H28//CPD-10262/WATER.58.
   H2O + (2E)-octadec-2-enoyl-CoA -> POLYMER-INST-L-3-HYDROXYACYL-COA-C14-H28  (cytosol)
   Genes: G_PHVUL.003G096400 [PHVUL.003G096400] or G_PHVUL.003G096500 [PHVUL.003G096500] or G_PHVUL.004G164800 [PHVUL.004G164800]

238. OHACYL-COA-DEHYDROG-RXN-POLYMER-INST-L-3-HYDROXYACYL-COA-C14-H28/NAD//POLYMER-INST-3-KETOACYL-COA-C14-H28/NADH/PROTON.94.
   NAD+ + POLYMER-INST-L-3-HYDROXYACYL-COA-C14-H28 -> H+ + NADH + POLYMER-INST-3-KETOACYL-COA-C14-H28  (cytosol)
   Genes: G_PHVUL.003G096400 [PHVUL.003G096400] or G_PHVUL.003G096500 [PHVUL.003G096500] or G_PHVUL.004G164800 [PHVUL.004G164800]

239. KETOACYLCOATHIOL-RXN-PALMITYL-COA/ACETYL-COA//POLYMER-INST-3-KETOACYL-COA-C14-H28/CO-A.66.
   coenzyme A + POLYMER-INST-3-KETOACYL-COA-C14-H28 -> acetyl-CoA + palmitoyl-CoA  (cytosol)
   Genes: G_PHVUL.007G236600 [PHVUL.007G236600] or G_PHVUL.003G011600 [PHVUL.003G011600]

240. RXN-11026-PALMITYL-COA/OXYGEN-MOLECULE//CPD0-2117/HYDROGEN-PEROXIDE.58.
   palmitoyl-CoA + oxygen -> hydrogen peroxide + (2E)-hexadecenoyl-CoA  (cytosol)
   Genes: G_PHVUL.010G076000 [PHVUL.010G076000] or G_PHVUL.003G222800 [PHVUL.003G222800] or G_PHVUL.009G116400 [PHVUL.009G116400] or G_PHVUL.011G116000 [PHVUL.011G116000] or G_PHVUL.004G026801 [PHVUL.004G026801] or G_PHVUL.006G061950 [PHVUL.006G061950] or G_PHVUL.002G056700 [PHVUL.002G056700] or G_PHVUL.002G254300 [PHVUL.002G254300] or G_PHVUL.002G254200 [PHVUL.002G254200]

241. ENOYL-COA-HYDRAT-RXN-POLYMER-INST-L-3-HYDROXYACYL-COA-C12-H24//CPD0-2117/WATER.58.
   H2O + (2E)-hexadecenoyl-CoA -> POLYMER-INST-L-3-HYDROXYACYL-COA-C12-H24  (cytosol)
   Genes: G_PHVUL.003G096400 [PHVUL.003G096400] or G_PHVUL.003G096500 [PHVUL.003G096500] or G_PHVUL.004G164800 [PHVUL.004G164800]

242. OHACYL-COA-DEHYDROG-RXN-POLYMER-INST-L-3-HYDROXYACYL-COA-C12-H24/NAD//POLYMER-INST-3-KETOACYL-COA-C12-H24/NADH/PROTON.94.
   NAD+ + POLYMER-INST-L-3-HYDROXYACYL-COA-C12-H24 -> H+ + NADH + POLYMER-INST-3-KETOACYL-COA-C12-H24  (cytosol)
   Genes: G_PHVUL.003G096400 [PHVUL.003G096400] or G_PHVUL.003G096500 [PHVUL.003G096500] or G_PHVUL.004G164800 [PHVUL.004G164800]

243. KETOACYLCOATHIOL-RXN-POLYMER-INST-Saturated-Fatty-Acyl-CoA-C10-H20/ACETYL-COA//POLYMER-INST-3-KETOACYL-COA-C12-H24/CO-A.99.
   coenzyme A + POLYMER-INST-3-KETOACYL-COA-C12-H24 -> acetyl-CoA + POLYMER-INST-Saturated-Fatty-Acyl-CoA-C10-H20  (cytosol)
   Genes: G_PHVUL.007G236600 [PHVUL.007G236600] or G_PHVUL.003G011600 [PHVUL.003G011600]

244. RXN-11026-POLYMER-INST-Saturated-Fatty-Acyl-CoA-C10-H20/OXYGEN-MOLECULE//POLYMER-INST-TRANS-D2-ENOYL-COA-C10-H20/HYDROGEN-PEROXIDE.121.
   oxygen + POLYMER-INST-Saturated-Fatty-Acyl-CoA-C10-H20 -> hydrogen peroxide + POLYMER-INST-TRANS-D2-ENOYL-COA-C10-H20  (cytosol)
   Genes: G_PHVUL.010G076000 [PHVUL.010G076000] or G_PHVUL.003G222800 [PHVUL.003G222800] or G_PHVUL.009G116400 [PHVUL.009G116400] or G_PHVUL.011G116000 [PHVUL.011G116000] or G_PHVUL.004G026801 [PHVUL.004G026801] or G_PHVUL.006G061950 [PHVUL.006G061950] or G_PHVUL.002G056700 [PHVUL.002G056700] or G_PHVUL.002G254300 [PHVUL.002G254300] or G_PHVUL.002G254200 [PHVUL.002G254200]

245. ENOYL-COA-HYDRAT-RXN-POLYMER-INST-L-3-HYDROXYACYL-COA-C10-H20//POLYMER-INST-TRANS-D2-ENOYL-COA-C10-H20/WATER.88.
   H2O + POLYMER-INST-TRANS-D2-ENOYL-COA-C10-H20 -> POLYMER-INST-L-3-HYDROXYACYL-COA-C10-H20  (cytosol)
   Genes: G_PHVUL.003G096400 [PHVUL.003G096400] or G_PHVUL.003G096500 [PHVUL.003G096500] or G_PHVUL.004G164800 [PHVUL.004G164800]

246. OHACYL-COA-DEHYDROG-RXN-POLYMER-INST-L-3-HYDROXYACYL-COA-C10-H20/NAD//POLYMER-INST-3-KETOACYL-COA-C10-H20/NADH/PROTON.94.
   NAD+ + POLYMER-INST-L-3-HYDROXYACYL-COA-C10-H20 -> H+ + NADH + POLYMER-INST-3-KETOACYL-COA-C10-H20  (cytosol)
   Genes: G_PHVUL.003G096400 [PHVUL.003G096400] or G_PHVUL.003G096500 [PHVUL.003G096500] or G_PHVUL.004G164800 [PHVUL.004G164800]

247. KETOACYLCOATHIOL-RXN-LAUROYLCOA-CPD/ACETYL-COA//POLYMER-INST-3-KETOACYL-COA-C10-H20/CO-A.68.
   coenzyme A + POLYMER-INST-3-KETOACYL-COA-C10-H20 -> acetyl-CoA + lauroyl-CoA  (cytosol)
   Genes: G_PHVUL.007G236600 [PHVUL.007G236600] or G_PHVUL.003G011600 [PHVUL.003G011600]

248. RXN-11026-LAUROYLCOA-CPD/OXYGEN-MOLECULE//POLYMER-INST-TRANS-D2-ENOYL-COA-C8-H16/HYDROGEN-PEROXIDE.89.
   oxygen + lauroyl-CoA -> hydrogen peroxide + POLYMER-INST-TRANS-D2-ENOYL-COA-C8-H16  (cytosol)
   Genes: G_PHVUL.010G076000 [PHVUL.010G076000] or G_PHVUL.003G222800 [PHVUL.003G222800] or G_PHVUL.009G116400 [PHVUL.009G116400] or G_PHVUL.011G116000 [PHVUL.011G116000] or G_PHVUL.004G026801 [PHVUL.004G026801] or G_PHVUL.006G061950 [PHVUL.006G061950] or G_PHVUL.002G056700 [PHVUL.002G056700] or G_PHVUL.002G254300 [PHVUL.002G254300] or G_PHVUL.002G254200 [PHVUL.002G254200]

249. ENOYL-COA-HYDRAT-RXN-POLYMER-INST-L-3-HYDROXYACYL-COA-C8-H16//POLYMER-INST-TRANS-D2-ENOYL-COA-C8-H16/WATER.86.
   H2O + POLYMER-INST-TRANS-D2-ENOYL-COA-C8-H16 -> POLYMER-INST-L-3-HYDROXYACYL-COA-C8-H16  (cytosol)
   Genes: G_PHVUL.003G096400 [PHVUL.003G096400] or G_PHVUL.003G096500 [PHVUL.003G096500] or G_PHVUL.004G164800 [PHVUL.004G164800]

250. OHACYL-COA-DEHYDROG-RXN-POLYMER-INST-L-3-HYDROXYACYL-COA-C8-H16/NAD//POLYMER-INST-3-KETOACYL-COA-C8-H16/NADH/PROTON.92.
   NAD+ + POLYMER-INST-L-3-HYDROXYACYL-COA-C8-H16 -> H+ + NADH + POLYMER-INST-3-KETOACYL-COA-C8-H16  (cytosol)
   Genes: G_PHVUL.003G096400 [PHVUL.003G096400] or G_PHVUL.003G096500 [PHVUL.003G096500] or G_PHVUL.004G164800 [PHVUL.004G164800]

251. KETOACYLCOATHIOL-RXN-CPD-10267/ACETYL-COA//POLYMER-INST-3-KETOACYL-COA-C8-H16/CO-A.62.
   coenzyme A + POLYMER-INST-3-KETOACYL-COA-C8-H16 -> acetyl-CoA + decanoyl-CoA  (cytosol)
   Genes: G_PHVUL.007G236600 [PHVUL.007G236600] or G_PHVUL.003G011600 [PHVUL.003G011600]

252. fatty-acid-CoA thioesterase (decanoate) (RXN-9628), EC 3.1.2.2
   H2O + decanoyl-CoA -> H+ + coenzyme A + decanoate  (cytosol)
   Genes: G_PHVUL.008G050200 [PHVUL.008G050200] or G_PHVUL.008G065700 [PHVUL.008G065700] or G_PHVUL.008G073300 [PHVUL.008G073300] or G_PHVUL.008G263600 [PHVUL.008G263600] or G_PHVUL.009G160000 [PHVUL.009G160000] or G_PHVUL.003G058900 [PHVUL.003G058900] or G_PHVUL.010G148100 [PHVUL.010G148100] or G_PHVUL.010G093700 [PHVUL.010G093700] or G_PHVUL.010G098200 [PHVUL.010G098200]

253. ACYLCOASYN-RXN-CPD-3617/CO-A/ATP//CPD-10267/PPI/AMP.37.
   ATP + coenzyme A + decanoate -> AMP + diphosphate + decanoyl-CoA  (cytosol)

254. RXN-11026-CPD-10267/OXYGEN-MOLECULE//POLYMER-INST-TRANS-D2-ENOYL-COA-C6-H12/HYDROGEN-PEROXIDE.84.
   oxygen + decanoyl-CoA -> hydrogen peroxide + POLYMER-INST-TRANS-D2-ENOYL-COA-C6-H12  (cytosol)
   Genes: G_PHVUL.010G076000 [PHVUL.010G076000] or G_PHVUL.003G222800 [PHVUL.003G222800] or G_PHVUL.009G116400 [PHVUL.009G116400] or G_PHVUL.011G116000 [PHVUL.011G116000] or G_PHVUL.004G026801 [PHVUL.004G026801] or G_PHVUL.006G061950 [PHVUL.006G061950] or G_PHVUL.002G056700 [PHVUL.002G056700] or G_PHVUL.002G254300 [PHVUL.002G254300] or G_PHVUL.002G254200 [PHVUL.002G254200]

255. ENOYL-COA-HYDRAT-RXN-POLYMER-INST-L-3-HYDROXYACYL-COA-C6-H12//POLYMER-INST-TRANS-D2-ENOYL-COA-C6-H12/WATER.86.
   H2O + POLYMER-INST-TRANS-D2-ENOYL-COA-C6-H12 -> POLYMER-INST-L-3-HYDROXYACYL-COA-C6-H12  (cytosol)
   Genes: G_PHVUL.003G096400 [PHVUL.003G096400] or G_PHVUL.003G096500 [PHVUL.003G096500] or G_PHVUL.004G164800 [PHVUL.004G164800]

256. OHACYL-COA-DEHYDROG-RXN-POLYMER-INST-L-3-HYDROXYACYL-COA-C6-H12/NAD//POLYMER-INST-3-KETOACYL-COA-C6-H12/NADH/PROTON.92.
   NAD+ + POLYMER-INST-L-3-HYDROXYACYL-COA-C6-H12 -> H+ + NADH + POLYMER-INST-3-KETOACYL-COA-C6-H12  (cytosol)
   Genes: G_PHVUL.003G096400 [PHVUL.003G096400] or G_PHVUL.003G096500 [PHVUL.003G096500] or G_PHVUL.004G164800 [PHVUL.004G164800]

257. KETOACYLCOATHIOL-RXN-CPD-196/ACETYL-COA//POLYMER-INST-3-KETOACYL-COA-C6-H12/CO-A.60.
   coenzyme A + POLYMER-INST-3-KETOACYL-COA-C6-H12 -> acetyl-CoA + octanoyl-CoA  (cytosol)
   Genes: G_PHVUL.007G236600 [PHVUL.007G236600] or G_PHVUL.003G011600 [PHVUL.003G011600]

258. ACYL-COA-HYDROLASE-RXN-CPD-196/WATER//CPD-195/CO-A/PROTON.35.
   H2O + octanoyl-CoA -> H+ + coenzyme A + octanoate  (cytosol)
   Genes: G_PHVUL.010G098200 [PHVUL.010G098200] or G_PHVUL.010G093700 [PHVUL.010G093700] or G_PHVUL.010G148100 [PHVUL.010G148100] or G_PHVUL.003G058900 [PHVUL.003G058900] or G_PHVUL.009G160000 [PHVUL.009G160000] or G_PHVUL.008G263600 [PHVUL.008G263600] or G_PHVUL.008G073300 [PHVUL.008G073300] or G_PHVUL.008G065700 [PHVUL.008G065700] or G_PHVUL.008G050200 [PHVUL.008G050200]

259. acyl-[acyl-carrier-protein] synthetase  (n-C8:0) (RXN-5741), EC 6.2.1.47
   ATP + octanoate + a soluble [acyl-carrier protein] -> AMP + diphosphate + an octanoyl-[acp]  (cytosol)
   Genes: G_PHVUL.003G051300 [PHVUL.003G051300] or G_PHVUL.001G265700 [PHVUL.001G265700] or G_PHVUL.011G056700 [PHVUL.011G056700] or G_PHVUL.009G058300 [PHVUL.009G058300]

260. RXN-11026-CPD-196/OXYGEN-MOLECULE//POLYMER-INST-TRANS-D2-ENOYL-COA-C4-H8/HYDROGEN-PEROXIDE.81.
   octanoyl-CoA + oxygen -> hydrogen peroxide + POLYMER-INST-TRANS-D2-ENOYL-COA-C4-H8  (cytosol)
   Genes: G_PHVUL.010G076000 [PHVUL.010G076000] or G_PHVUL.003G222800 [PHVUL.003G222800] or G_PHVUL.009G116400 [PHVUL.009G116400] or G_PHVUL.011G116000 [PHVUL.011G116000] or G_PHVUL.004G026801 [PHVUL.004G026801] or G_PHVUL.006G061950 [PHVUL.006G061950] or G_PHVUL.002G056700 [PHVUL.002G056700] or G_PHVUL.002G254300 [PHVUL.002G254300] or G_PHVUL.002G254200 [PHVUL.002G254200]

261. ENOYL-COA-HYDRAT-RXN-POLYMER-INST-L-3-HYDROXYACYL-COA-C4-H8//POLYMER-INST-TRANS-D2-ENOYL-COA-C4-H8/WATER.84.
   H2O + POLYMER-INST-TRANS-D2-ENOYL-COA-C4-H8 -> POLYMER-INST-L-3-HYDROXYACYL-COA-C4-H8  (cytosol)
   Genes: G_PHVUL.003G096400 [PHVUL.003G096400] or G_PHVUL.003G096500 [PHVUL.003G096500] or G_PHVUL.004G164800 [PHVUL.004G164800]

262. OHACYL-COA-DEHYDROG-RXN-POLYMER-INST-L-3-HYDROXYACYL-COA-C4-H8/NAD//POLYMER-INST-3-KETOACYL-COA-C4-H8/NADH/PROTON.90.
   NAD+ + POLYMER-INST-L-3-HYDROXYACYL-COA-C4-H8 -> H+ + NADH + POLYMER-INST-3-KETOACYL-COA-C4-H8  (cytosol)
   Genes: G_PHVUL.003G096400 [PHVUL.003G096400] or G_PHVUL.003G096500 [PHVUL.003G096500] or G_PHVUL.004G164800 [PHVUL.004G164800]

263. KETOACYLCOATHIOL-RXN-HEXANOYL-COA/ACETYL-COA//POLYMER-INST-3-KETOACYL-COA-C4-H8/CO-A.64.
   coenzyme A + POLYMER-INST-3-KETOACYL-COA-C4-H8 -> acetyl-CoA + hexanoyl-CoA  (cytosol)
   Genes: G_PHVUL.007G236600 [PHVUL.007G236600] or G_PHVUL.003G011600 [PHVUL.003G011600]

264. ACYL-COA-HYDROLASE-RXN-HEXANOYL-COA/WATER//HEXANOATE/CO-A/PROTON.42.
   H2O + hexanoyl-CoA -> H+ + coenzyme A + hexanoate  (cytosol)
   Genes: G_PHVUL.010G098200 [PHVUL.010G098200] or G_PHVUL.010G093700 [PHVUL.010G093700] or G_PHVUL.010G148100 [PHVUL.010G148100] or G_PHVUL.003G058900 [PHVUL.003G058900] or G_PHVUL.009G160000 [PHVUL.009G160000] or G_PHVUL.008G263600 [PHVUL.008G263600] or G_PHVUL.008G073300 [PHVUL.008G073300] or G_PHVUL.008G065700 [PHVUL.008G065700] or G_PHVUL.008G050200 [PHVUL.008G050200]

265. RXN-19957-HEXANOATE/ATP/CO-A//HEXANOYL-COA/AMP/PPI.41.
   ATP + coenzyme A + hexanoate -> AMP + diphosphate + hexanoyl-CoA  (cytosol)
   Genes: G_PHVUL.003G251300 [PHVUL.003G251300] or G_PHVUL.003G111400 [PHVUL.003G111400] or G_PHVUL.006G122900 [PHVUL.006G122900] or G_PHVUL.006G213700 [PHVUL.006G213700]

266. RXN-11026-HEXANOYL-COA/OXYGEN-MOLECULE//CPD0-2121/HYDROGEN-PEROXIDE.58.
   oxygen + hexanoyl-CoA -> hydrogen peroxide + trans-hex-2-enoyl-CoA  (cytosol)
   Genes: G_PHVUL.010G076000 [PHVUL.010G076000] or G_PHVUL.003G222800 [PHVUL.003G222800] or G_PHVUL.009G116400 [PHVUL.009G116400] or G_PHVUL.011G116000 [PHVUL.011G116000] or G_PHVUL.004G026801 [PHVUL.004G026801] or G_PHVUL.006G061950 [PHVUL.006G061950] or G_PHVUL.002G056700 [PHVUL.002G056700] or G_PHVUL.002G254300 [PHVUL.002G254300] or G_PHVUL.002G254200 [PHVUL.002G254200]

267. TRANSENOYLCOARED-RXN-HEXANOYL-COA/NADP//CPD0-2121/NADPH/PROTON.42.
   H+ + NADPH + trans-hex-2-enoyl-CoA -> NADP+ + hexanoyl-CoA  (cytosol)
   Genes: G_PHVUL.008G208700 [PHVUL.008G208700]

268. THIOESTER-RXN-HEXANOYL-COA/WATER//HEXANOATE/CO-A/PROTON.42.
   H2O + hexanoyl-CoA -> H+ + coenzyme A + hexanoate  (cytosol)
   Genes: G_PHVUL.008G050200 [PHVUL.008G050200] or G_PHVUL.008G065700 [PHVUL.008G065700] or G_PHVUL.008G073300 [PHVUL.008G073300] or G_PHVUL.008G263600 [PHVUL.008G263600] or G_PHVUL.009G160000 [PHVUL.009G160000] or G_PHVUL.003G058900 [PHVUL.003G058900] or G_PHVUL.010G148100 [PHVUL.010G148100] or G_PHVUL.010G093700 [PHVUL.010G093700] or G_PHVUL.010G098200 [PHVUL.010G098200]

269. ACYLCOASYN-RXN-HEXANOATE/CO-A/ATP//HEXANOYL-COA/PPI/AMP.41.
   ATP + coenzyme A + hexanoate -> AMP + diphosphate + hexanoyl-CoA  (cytosol)

270. THIOESTER-RXN-CPD-196/WATER//CPD-195/CO-A/PROTON.35.
   H2O + octanoyl-CoA -> H+ + coenzyme A + octanoate  (cytosol)
   Genes: G_PHVUL.008G050200 [PHVUL.008G050200] or G_PHVUL.008G065700 [PHVUL.008G065700] or G_PHVUL.008G073300 [PHVUL.008G073300] or G_PHVUL.008G263600 [PHVUL.008G263600] or G_PHVUL.009G160000 [PHVUL.009G160000] or G_PHVUL.003G058900 [PHVUL.003G058900] or G_PHVUL.010G148100 [PHVUL.010G148100] or G_PHVUL.010G093700 [PHVUL.010G093700] or G_PHVUL.010G098200 [PHVUL.010G098200]

271. RXN-19957-CPD-3617/ATP/CO-A//CPD-10267/AMP/PPI.37.
   ATP + coenzyme A + decanoate -> AMP + diphosphate + decanoyl-CoA  (cytosol)
   Genes: G_PHVUL.003G251300 [PHVUL.003G251300] or G_PHVUL.003G111400 [PHVUL.003G111400] or G_PHVUL.006G122900 [PHVUL.006G122900] or G_PHVUL.006G213700 [PHVUL.006G213700]

272. RXN-16469-CPD-3617/ACP/ATP//Decanoyl-ACPs/AMP/PPI.40.
   ATP + decanoate + a soluble [acyl-carrier protein] -> AMP + diphosphate + a decanoyl-[acp]  (cytosol)
   Genes: G_PHVUL.009G058300 [PHVUL.009G058300] or G_PHVUL.011G056700 [PHVUL.011G056700]

273. OHACYL-COA-DEHYDROG-RXN-OH-HEXANOYL-COA/NAD//POLYMER-INST-3-KETOACYL-COA-C2-H4/NADH/PROTON.67.
   NAD+ + (S)-3-hydroxyhexanoyl-CoA -> H+ + NADH + POLYMER-INST-3-KETOACYL-COA-C2-H4  (cytosol)
   Genes: G_PHVUL.003G096400 [PHVUL.003G096400] or G_PHVUL.003G096500 [PHVUL.003G096500] or G_PHVUL.004G164800 [PHVUL.004G164800]

274. KETOACYLCOATHIOL-RXN-BUTYRYL-COA/ACETYL-COA//POLYMER-INST-3-KETOACYL-COA-C2-H4/CO-A.63.
   coenzyme A + POLYMER-INST-3-KETOACYL-COA-C2-H4 -> acetyl-CoA + butanoyl-CoA  (cytosol)
   Genes: G_PHVUL.007G236600 [PHVUL.007G236600] or G_PHVUL.003G011600 [PHVUL.003G011600]

275. RXN-11026-BUTYRYL-COA/OXYGEN-MOLECULE//CROTONYL-COA/HYDROGEN-PEROXIDE.60.
   oxygen + butanoyl-CoA -> crotonyl-CoA + hydrogen peroxide  (cytosol)
   Genes: G_PHVUL.010G076000 [PHVUL.010G076000] or G_PHVUL.003G222800 [PHVUL.003G222800] or G_PHVUL.009G116400 [PHVUL.009G116400] or G_PHVUL.011G116000 [PHVUL.011G116000] or G_PHVUL.004G026801 [PHVUL.004G026801] or G_PHVUL.006G061950 [PHVUL.006G061950] or G_PHVUL.002G056700 [PHVUL.002G056700] or G_PHVUL.002G254300 [PHVUL.002G254300] or G_PHVUL.002G254200 [PHVUL.002G254200]

276. TRANSENOYLCOARED-RXN-BUTYRYL-COA/NADP//CROTONYL-COA/NADPH/PROTON.44.
   H+ + NADPH + crotonyl-CoA -> NADP+ + butanoyl-CoA  (cytosol)
   Genes: G_PHVUL.008G208700 [PHVUL.008G208700]

277. RXN-10745-NADH/PROTON/OXYGEN-MOLECULE//HYDROGEN-PEROXIDE/NAD.51.
   H+ + NADH + oxygen -> NAD+ + hydrogen peroxide  (cytosol)
   Genes: G_PHVUL.003G106301 [PHVUL.003G106301] or G_PHVUL.003G184900 [PHVUL.003G184900] or G_PHVUL.009G224100 [PHVUL.009G224100] or G_PHVUL.009G159200 [PHVUL.009G159200] or G_PHVUL.008G100700 [PHVUL.008G100700] or G_PHVUL.007G196800 [PHVUL.007G196800] or G_PHVUL.006G090200 [PHVUL.006G090200] or G_PHVUL.002G160700 [PHVUL.002G160700] or G_PHVUL.002G293700 [PHVUL.002G293700] or G_PHVUL.002G279700 [PHVUL.002G279700]

278. RXN-11469-CPD-7727/WATER//CPD-693/ALPHA-GLUCOSE/PROTON.45.
   H2O + beta-D-glucopyranosyl abscisate -> H+ + alpha-D-glucopyranose + 2-cis-abscisate  (cytosol)

279. RXN-8773-XYLITOL/NADP//BETA-D-XYLOSE/NADPH/PROTON.41.
   NADP+ + xylitol <-> H+ + NADPH + beta-D-xylopyranose  (cytosol)
   Genes: G_PHVUL.008G091300 [PHVUL.008G091300]

280. RXN-14503-CPD-15377//BETA-D-XYLOSE.25.
   aldehydo-D-xylose <-> beta-D-xylopyranose  (cytosol)

281. RXN-14503
   aldehydo-D-xylose <-> D-xylopyranose  (cytosol)

282. (Z)-2-methylureidoacrylate peracid amidohydrolase (RXN-12895), EC 3.5.1.110
   H+ + H2O + (Z)-2-methylureidoacrylate peracid -> CO2 + ammonium + (Z)-2-methyl-peroxyaminoacrylate  (cytosol)
   Genes: G_PHVUL.010G147700 [PHVUL.010G147700] or G_PHVUL.010G147800 [PHVUL.010G147800]

283. 4.2.1.61-RXN (_4.2.1.61-RXN), EC 2.3.1.85, 2.3.1.86, 4.2.1.59
   a (3R)-3-hydroxyhexadecanoyl-[acp] -> H2O + a (2E)-hexadec-2-enoyl-[acp]  (cytosol)
   Genes: G_PHVUL.002G207600 [PHVUL.002G207600] or G_PHVUL.006G207200 [PHVUL.006G207200]

284. RXN-14024-DCTP/WATER//DCMP/Pi/PROTON.27.
   2 H2O + dCTP -> 2 H+ + 2 phosphate + dCMP  (cytosol)
   Genes: G_PHVUL.002G120700 [PHVUL.002G120700] or G_PHVUL.002G084900 [PHVUL.002G084900] or G_PHVUL.006G017211 [PHVUL.006G017211] or G_PHVUL.001G096900 [PHVUL.001G096900] or G_PHVUL.001G100100 [PHVUL.001G100100] or G_PHVUL.001G099900 [PHVUL.001G099900] or G_PHVUL.004G077550 [PHVUL.004G077550] or G_PHVUL.003G279000 [PHVUL.003G279000] or G_PHVUL.003G202500 [PHVUL.003G202500]

285. ATP diphosphohydrolase (APYRASE-RXN), EC 3.6.1.5
   2 H2O + ATP -> 2 H+ + 2 phosphate + AMP  (cytosol)
   Genes: G_PHVUL.002G120700 [PHVUL.002G120700] or G_PHVUL.002G084900 [PHVUL.002G084900] or G_PHVUL.006G017211 [PHVUL.006G017211] or G_PHVUL.001G096900 [PHVUL.001G096900] or G_PHVUL.001G100100 [PHVUL.001G100100] or G_PHVUL.001G099900 [PHVUL.001G099900] or G_PHVUL.004G077550 [PHVUL.004G077550] or G_PHVUL.003G279000 [PHVUL.003G279000] or G_PHVUL.003G202500 [PHVUL.003G202500]

286. aryl-aldehyde:oxygen oxidoreductase (RXN-8088), EC 1.2.3.9
   H2O + oxygen + benzaldehyde -> H+ + benzoate + hydrogen peroxide  (cytosol)
   Genes: G_PHVUL.002G066900 [PHVUL.002G066900] or G_PHVUL.002G311300 [PHVUL.002G311300] or G_PHVUL.006G098100 [PHVUL.006G098100] or G_PHVUL.001G009200 [PHVUL.001G009200] or G_PHVUL.004G168600 [PHVUL.004G168600] or G_PHVUL.008G210000 [PHVUL.008G210000] or G_PHVUL.008G209900 [PHVUL.008G209900] or G_PHVUL.L001845 [PHVUL.L001845] or G_PHVUL.009G171700 [PHVUL.009G171700] or G_PHVUL.009G014800 [PHVUL.009G014800] or G_PHVUL.009G014900 [PHVUL.009G014900]

287. HOMOSERDEHYDROG-RXN-HOMO-SER/NAD//L-ASPARTATE-SEMIALDEHYDE/NADH/PROTON.51.
   H+ + NADH + L-aspartate 4-semialdehyde -> NAD+ + L-homoserine  (cytosol)
   Genes: G_PHVUL.011G012000 [PHVUL.011G012000] or G_PHVUL.L003537 [PHVUL.L003537] or G_PHVUL.001G265600 [PHVUL.001G265600]

288. DIACYLGLYKIN-RXN-ATP/CPD-17375//CPD-17373/ADP/PROTON.36.
   ATP + 1-[18-hydroxyoeoyl]-2-[18-hydroxy-linoleoyl]-sn-glycerol -> H+ + ADP + 1-[18-hydroxyoeoyl]-2-[18-hydroxy-lioleoyl]-sn-glycerol 3-phosphate  (cytosol)
   Genes: G_PHVUL.003G185800 [PHVUL.003G185800] or G_PHVUL.003G149800 [PHVUL.003G149800] or G_PHVUL.009G206100 [PHVUL.009G206100] or G_PHVUL.009G206200 [PHVUL.009G206200] or G_PHVUL.005G108700 [PHVUL.005G108700] or G_PHVUL.005G101800 [PHVUL.005G101800] or G_PHVUL.011G155800 [PHVUL.011G155800] or G_PHVUL.011G101750 [PHVUL.011G101750] or G_PHVUL.011G110600 [PHVUL.011G110600] or G_PHVUL.008G012000 [PHVUL.008G012000] or G_PHVUL.008G058100 [PHVUL.008G058100] or G_PHVUL.001G097601 [PHVUL.001G097601] or G_PHVUL.002G276700 [PHVUL.002G276700]

289. GALACTONOLACTONE-DEHYDROGENASE-RXN-CPD-330/Oxidized-CycA1-cytochromes//ASCORBATE/Reduced-CycA1-cytochromes/PROTON.79.
   L-galactono-1,4-lactone + 2 an oxidized CycA1 cytochrome -> 3 H+ + 2 a reduced CycA1 cytochrome + L-ascorbate  (cytosol)
   Genes: G_PHVUL.007G247900 [PHVUL.007G247900]

290. RXN-13329
   H+ + H2O + 2-iminoacetate -> ammonium + glyoxylate  (cytosol)

291. PYRUVATE-DECARBOXYLASE-RXN-GLYOX/PROTON//FORMALDEHYDE/CARBON-DIOXIDE.42.
   H+ + glyoxylate -> CO2 + formaldehyde  (cytosol)
   Genes: G_PHVUL.010G078000 [PHVUL.010G078000] or G_PHVUL.008G095400 [PHVUL.008G095400] or G_PHVUL.006G177600 [PHVUL.006G177600]

292. RXN-4705-CPD-4563/WATER//BIOCHANIN-A/ALPHA-GLUCOSE/PROTON.49.
   H2O + biochanin A-7-O-glucoside -> H+ + alpha-D-glucopyranose + biochanin-A  (cytosol)

293. rxn12188 (RXN0-5186), EC 3.1.3.-
   H2O + beta-D-fructofuranose 1-phosphate -> phosphate + beta-D-fructofuranose  (cytosol)
   Genes: G_PHVUL.002G257400 [PHVUL.002G257400] or G_PHVUL.002G004200 [PHVUL.002G004200] or G_PHVUL.002G004300 [PHVUL.002G004300] or G_PHVUL.001G078300 [PHVUL.001G078300] or G_PHVUL.009G221900 [PHVUL.009G221900] or G_PHVUL.009G169900 [PHVUL.009G169900] or G_PHVUL.003G126200 [PHVUL.003G126200]

294. GLUCOSYLCERAMIDASE-RXN-Glucosyl-acyl-sphingosines/WATER//N-Acylsphingosine/ALPHA-GLUCOSE.66.
   H2O + a beta-D-glucosyl-N-acylsphingosine -> alpha-D-glucopyranose + a sphingosine ceramide  (cytosol)
   Genes: G_PHVUL.003G075400 [PHVUL.003G075400] or G_PHVUL.007G134300 [PHVUL.007G134300]

295. RXN-2962-S-HYDROXYMETHYLGLUTATHIONE/NAD//CPD-548/NADH/PROTON.52.
   NAD+ + S-(hydroxymethyl)glutathione -> H+ + NADH + S-formylglutathione  (cytosol)
   Genes: G_PHVUL.007G154200 [PHVUL.007G154200] or G_PHVUL.001G167100 [PHVUL.001G167100]

296. RXN-7678-CPD-7016/NADP//CHLOROPHYLL-B/NADPH.35.
   NADPH + chlorophyll b -> NADP+ + 71-hydroxychlorophyll a  (cytosol)
   Genes: G_PHVUL.011G185400 [PHVUL.011G185400] or G_PHVUL.004G163900 [PHVUL.004G163900]

297. GLUCOSYLCERAMIDASE-RXN-Glucosyl-acyl-sphingosines/WATER//N-Acylsphingosine/GLC.56.
   H2O + a beta-D-glucosyl-N-acylsphingosine -> beta-D-glucopyranose + a sphingosine ceramide  (cytosol)
   Genes: G_PHVUL.003G075400 [PHVUL.003G075400] or G_PHVUL.007G134300 [PHVUL.007G134300]

298. linamarin-RXN (LINAMARIN-RXN)
   2-hydroxy-2-methylpropanenitrile + UDP-alpha-D-glucose -> linamarin + UDP + H+  (cytosol)

299. RXN-16469-DODECANOATE/ACP/ATP//Dodecanoyl-ACPs/AMP/PPI.45.
   ATP + a soluble [acyl-carrier protein] + laurate -> AMP + diphosphate + a dodecanoyl-[acp]  (cytosol)
   Genes: G_PHVUL.009G058300 [PHVUL.009G058300] or G_PHVUL.011G056700 [PHVUL.011G056700]

300. ACYL-COA-HYDROLASE-RXN-CPD-10269/WATER//CPD-9245/CO-A/PROTON.38.
   H2O + palmitoleoyl-CoA -> H+ + coenzyme A + palmitoleate  (cytosol)
   Genes: G_PHVUL.010G098200 [PHVUL.010G098200] or G_PHVUL.010G093700 [PHVUL.010G093700] or G_PHVUL.010G148100 [PHVUL.010G148100] or G_PHVUL.003G058900 [PHVUL.003G058900] or G_PHVUL.009G160000 [PHVUL.009G160000] or G_PHVUL.008G263600 [PHVUL.008G263600] or G_PHVUL.008G073300 [PHVUL.008G073300] or G_PHVUL.008G065700 [PHVUL.008G065700] or G_PHVUL.008G050200 [PHVUL.008G050200]

301. RXN-7904-CPD-9245/ATP/CO-A//CPD-10269/AMP/PPI.37.
   ATP + coenzyme A + palmitoleate -> AMP + diphosphate + palmitoleoyl-CoA  (cytosol)
   Genes: G_PHVUL.010G148300 [PHVUL.010G148300] or G_PHVUL.003G036600 [PHVUL.003G036600] or G_PHVUL.003G010600 [PHVUL.003G010600] or G_PHVUL.009G124800 [PHVUL.009G124800] or G_PHVUL.011G020200 [PHVUL.011G020200] or G_PHVUL.011G049400 [PHVUL.011G049400] or G_PHVUL.008G115400 [PHVUL.008G115400] or G_PHVUL.008G163100 [PHVUL.008G163100] or G_PHVUL.007G054900 [PHVUL.007G054900] or G_PHVUL.007G212500 [PHVUL.007G212500] or G_PHVUL.006G005400 [PHVUL.006G005400] or G_PHVUL.006G057300 [PHVUL.006G057300] or G_PHVUL.006G005500 [PHVUL.006G005500] or G_PHVUL.002G164000 [PHVUL.002G164000] or G_PHVUL.002G297800 [PHVUL.002G297800]

302. THIOESTER-RXN-CPD-10269/WATER//CPD-9245/CO-A/PROTON.38.
   H2O + palmitoleoyl-CoA -> H+ + coenzyme A + palmitoleate  (cytosol)
   Genes: G_PHVUL.008G050200 [PHVUL.008G050200] or G_PHVUL.008G065700 [PHVUL.008G065700] or G_PHVUL.008G073300 [PHVUL.008G073300] or G_PHVUL.008G263600 [PHVUL.008G263600] or G_PHVUL.009G160000 [PHVUL.009G160000] or G_PHVUL.003G058900 [PHVUL.003G058900] or G_PHVUL.010G148100 [PHVUL.010G148100] or G_PHVUL.010G093700 [PHVUL.010G093700] or G_PHVUL.010G098200 [PHVUL.010G098200]

303. RXN-11696-HEXANAL/NAD//TRANS-2-HEXENAL/NADH/PROTON.41.
   H+ + NADH + (E)-2-hexenal -> NAD+ + 1-hexanal  (cytosol)
   Genes: G_PHVUL.010G039100 [PHVUL.010G039100] or G_PHVUL.010G038200 [PHVUL.010G038200] or G_PHVUL.010G039300 [PHVUL.010G039300] or G_PHVUL.010G038800 [PHVUL.010G038800] or G_PHVUL.003G060300 [PHVUL.003G060300] or G_PHVUL.005G069200 [PHVUL.005G069200] or G_PHVUL.008G004400 [PHVUL.008G004400]

304. RXN-14535-HEXANAL/NADP//TRANS-2-HEXENAL/NADPH/PROTON.43.
   NADP+ + 1-hexanal <-> H+ + NADPH + (E)-2-hexenal  (cytosol)
   Genes: G_PHVUL.010G039200 [PHVUL.010G039200] or G_PHVUL.009G197800 [PHVUL.009G197800] or G_PHVUL.005G115400 [PHVUL.005G115400] or G_PHVUL.008G004400 [PHVUL.008G004400] or G_PHVUL.005G069200 [PHVUL.005G069200] or G_PHVUL.003G060300 [PHVUL.003G060300] or G_PHVUL.010G038800 [PHVUL.010G038800] or G_PHVUL.010G039300 [PHVUL.010G039300] or G_PHVUL.010G038200 [PHVUL.010G038200] or G_PHVUL.010G039100 [PHVUL.010G039100]

305. RXN-11696-HEXANAL/NADP//TRANS-2-HEXENAL/NADPH/PROTON.43.
   H+ + NADPH + (E)-2-hexenal -> NADP+ + 1-hexanal  (cytosol)
   Genes: G_PHVUL.010G039100 [PHVUL.010G039100] or G_PHVUL.010G038200 [PHVUL.010G038200] or G_PHVUL.010G039300 [PHVUL.010G039300] or G_PHVUL.010G038800 [PHVUL.010G038800] or G_PHVUL.003G060300 [PHVUL.003G060300] or G_PHVUL.005G069200 [PHVUL.005G069200] or G_PHVUL.008G004400 [PHVUL.008G004400]

306. RXN-16426
   N-acetyl-D-glucosamine 1,6-bisphosphate + a phosphoacetylglucosamine mutase <-> a phosphorylated phosphoacetylglucosamine mutase + N-acetyl-alpha-D-glucosamine 1-phosphate  (cytosol)
   Genes: G_PHVUL.002G003600 [PHVUL.002G003600]

307. RXN-16425
   a phosphorylated phosphoacetylglucosamine mutase + N-acetyl-D-glucosamine 6-phosphate <-> N-acetyl-D-glucosamine 1,6-bisphosphate + a phosphoacetylglucosamine mutase  (cytosol)
   Genes: G_PHVUL.002G003600 [PHVUL.002G003600]

308. GAMMA-GLUTAMYLCYCLOTRANSFERASE-RXN-L-GAMMA-GLUTAMYLCYSTEINE//CYS/5-OXOPROLINE.43.
   gamma-L-glutamyl-L-cysteine -> L-cysteine + 5-oxo-L-proline  (cytosol)
   Genes: G_PHVUL.009G103300 [PHVUL.009G103300] or G_PHVUL.008G163900 [PHVUL.008G163900]

309. RXN-6601-GLUTATHIONE/CYS//L-GAMMA-GLUTAMYLCYSTEINE/CYS-GLY.50.
   glutathione + L-cysteine -> L-cysteinylglycine + gamma-L-glutamyl-L-cysteine  (cytosol)

310. ACYLACPSYNTH-RXN-STEARIC_ACID/ACP/ATP//Stearoyl-ACPs/AMP/PPI.44.
   ATP + stearate + a soluble [acyl-carrier protein] -> AMP + diphosphate + a stearoyl-[acp]  (cytosol)
   Genes: G_PHVUL.003G051300 [PHVUL.003G051300] or G_PHVUL.001G265700 [PHVUL.001G265700]

311. 3-OXOACYL-ACP-SYNTH-RXN-Palmitoyl-ACPs/MALONYL-ACP/PROTON//3-oxo-stearoyl-ACPs/CARBON-DIOXIDE/ACP.74. (_3-OXOACYL-ACP-SYNTH-RXN-Palmitoyl-ACPs/MALONYL-ACP/PROTON//3-oxo-stearoyl-ACPs/CARBON-DIOXIDE/ACP.74.)
   H+ + a malonyl-[acp] + a palmitoyl-[acp] -> CO2 + a soluble [acyl-carrier protein] + a 3-oxooctadecanoyl-[acp]  (cytosol)

312. ACYLACPSYNTH-RXN-PALMITATE/ACP/ATP//Palmitoyl-ACPs/AMP/PPI.42.
   ATP + palmitate + a soluble [acyl-carrier protein] -> AMP + diphosphate + a palmitoyl-[acp]  (cytosol)
   Genes: G_PHVUL.003G051300 [PHVUL.003G051300] or G_PHVUL.001G265700 [PHVUL.001G265700]